One subsystem of AGORA 1.03 Oceanobacillus picturae strain S1, a genome-scale metabolic model of Oceanobacillus picturae strain S1: 42 reactions and 34 genes.

1. (R)-2,3-Dihydroxy-3-methylpentanoate:NADP+ oxidoreductase
   (R)-2,3-Dihydroxy-3-methylpentanoate + NADP+ <-> (R)-3-Hydroxy-3-methyl-2-oxopentanoate + H+ + NADPH  (cytosol)
   Genes: g.242144.CDS.1481 or g.242144.CDS.1481

2. (S)-2-Aceto-2-hydroxybutanoate isomerase
   (S)-2-Aceto-2-hydroxybutanoate <-> (R)-3-Hydroxy-3-methyl-2-oxopentanoate  (cytosol)
   Genes: g.242144.CDS.1481 or g.242144.CDS.1481

3. dihydroxy-acid dehydratase (2,3-dihydroxy-3-methylbutanoate), EC 4.2.1.9
   (R)-2,3-Dihydroxy-3-methylbutanoate -> 3-methyl-2-oxobutanoate + H2O  (cytosol)
   Genes: g.242144.CDS.1657

4. Branched-chain alpha-keto acid dehydrogenase, E1 component, beta subunit (EC 1.2.4.4)
   3-methyl-2-oxobutanoate + H+ + Thiamine diphosphate -> 2-Methyl-1-hydroxypropyl-TPP + CO2  (cytosol)
   Genes: g.242144.CDS.309 and g.242144.CDS.126

5. LPAMMPT
   2-Methyl-1-hydroxypropyl-TPP + lipoamide <-> S-(2-Methylpropanoyl)-dihydrolipoamide + Thiamine diphosphate  (cytosol)
   Genes: g.242144.CDS.309 and g.242144.CDS.126

6. 2-methylpropanoyl-coa[c]:enzyme N6-(dihydrolipoyl)lysine
   dihydrolipoamide + isobutyryl-CoA(4-) <-> S-(2-Methylpropanoyl)-dihydrolipoamide + CoA  (cytosol)
   Genes: g.242144.CDS.37

7. 3 methyl 2 oxopentanoate decarboxylase
   3-methyl-2-oxopentanoate + H+ + Thiamine diphosphate -> 2-Methyl-1-hydroxybutyl-TPP + CO2  (cytosol)
   Genes: g.242144.CDS.126 and g.242144.CDS.309

8. LPAMMBT2
   2-Methyl-1-hydroxybutyl-TPP + lipoamide <-> S-(2-Methylbutanoyl)-dihydrolipoamide + Thiamine diphosphate  (cytosol)
   Genes: g.242144.CDS.309 and g.242144.CDS.126

9. (S)-2-methylbutanoyl-CoA:enzyme N6-(dihydrolipoyl)lysine S-(2-methylbutanoyl)transferase
   2-methylbutanoyl-CoA(4-) + dihydrolipoamide <-> S-(2-Methylbutanoyl)-dihydrolipoamide + CoA  (cytosol)
   Genes: g.242144.CDS.37

10. 3-methylbutanoyl-CoA:enzyme N6-(dihydrolipoyl)lysine
   dihydrolipoamide + Isovaleryl-CoA <-> S-(2-Methylbutanoyl)-dihydrolipoamide + CoA  (cytosol)
   Genes: g.242144.CDS.37

11. 4-methyl-2-oxopentanoate decarboxylase
   4-methyl-2-oxopentanoate + H+ + Thiamine diphosphate -> 3-Methyl-1-hydroxybutyl-TPP + CO2  (cytosol)
   Genes: g.242144.CDS.126 and g.242144.CDS.309

12. LPAMMBT
   3-Methyl-1-hydroxybutyl-TPP + lipoamide <-> S-(3-Methylbutanoyl)-dihydrolipoamide + Thiamine diphosphate  (cytosol)
   Genes: g.242144.CDS.126 and g.242144.CDS.309

13. (S)-2-Aceto-2-hydroxybutanoate pyruvate-lyase (carboxylating)
   2-Oxobutanoate + Hydroxy ethyl Thiamin diphosphate <-> (S)-2-Aceto-2-hydroxybutanoate + Thiamine diphosphate  (cytosol)
   Genes: g.242144.CDS.1158 and g.242144.CDS.1029

14. pyruvatethiamin diphosphate acetaldehydetransferase
   H+ + pyruvate + Thiamine diphosphate -> CO2 + Hydroxy ethyl Thiamin diphosphate  (cytosol)
   Genes: (g.242144.CDS.1029 and g.242144.CDS.1158) or (g.242144.CDS.258 and g.242144.CDS.140)

15. 2-Acetolactate pyruvate-lyase (carboxylating), EC 2.2.1.6
   (S)-2-Acetolactate + Thiamine diphosphate <-> Hydroxy ethyl Thiamin diphosphate + pyruvate  (cytosol)
   Genes: g.242144.CDS.1158 and g.242144.CDS.1029

16. Lipoamide synthase
   S-Acetyldihydrolipoamide + Thiamine diphosphate -> Hydroxy ethyl Thiamin diphosphate + lipoamide  (cytosol)
   Genes: g.242144.CDS.258 and g.242144.CDS.140

17. 3-methyl-2-oxobutanoate synthase
   3-Carboxy-3-hydroxy-4-methylpentanoate + CoA + H+ <-> 3-methyl-2-oxobutanoate + Acetyl-CoA + H2O  (cytosol)
   Genes: g.242144.CDS.1320

18. Valine dehydrogenase (NAD+)
   H2O + NAD+ + L-valine <-> 3-methyl-2-oxobutanoate + H+ + NADH + Ammonium  (cytosol)
   Genes: g.242144.CDS.789

19. 2-oxoisovalerate dehydrogenase (acylating; 3-methyl-2-oxobutanoate), EC 1.2.1.25
   3-methyl-2-oxobutanoate + CoA + NAD+ -> CO2 + isobutyryl-CoA(4-) + NADH  (cytosol)

20. acyl-CoA dehydrogenase (Isobutiryl-CoA), EC 1.3.99.2
   2 isobutyryl-CoA(4-) + O2 -> 2 2-Methylprop-2-enoyl-CoA + 2 H2O  (cytosol)
   Genes: g.242144.CDS.1107 or g.242144.CDS.3089 or g.242144.CDS.1668 or g.242144.CDS.3182

21. Valine Transaminase, EC 2.6.1.42, 2.6.1.6
   2-Oxoglutarate + L-valine <-> 3-methyl-2-oxobutanoate + L-glutamate(1-)  (cytosol)
   Genes: g.242144.CDS.1042

22. Isoleucine Transaminase, EC 2.6.1.42
   2-Oxoglutarate + L-isoleucine <-> 3-methyl-2-oxopentanoate + L-glutamate(1-)  (cytosol)
   Genes: g.242144.CDS.1042

23. ile-L[c]:nad[c]+ oxidoreductase(deaminating)
   H2O + L-isoleucine + NAD+ <-> 3-methyl-2-oxopentanoate + H+ + NADH + Ammonium  (cytosol)
   Genes: g.242144.CDS.789

24. 2-oxoisovalerate dehydrogenase (acylating; 3-methyl-2-oxopentanoate), EC 1.2.1, 1.2.1.25
   3-methyl-2-oxopentanoate + CoA + NAD+ -> 2-methylbutanoyl-CoA(4-) + CO2 + NADH  (cytosol)

25. (S)-2-methylbutanoyl-CoA:oxygen 2,3-oxidoreductase, EC 1.3.99.2
   2 2-methylbutanoyl-CoA(4-) + O2 -> 2 2-methylcrotonoyl-CoA(4-) + 2 H2O  (cytosol)
   Genes: g.242144.CDS.3089 or g.242144.CDS.3182 or g.242144.CDS.1668 or g.242144.CDS.1107

26. Leucine Transaminase, EC 2.6.1.42, 2.6.1.6, 2.6.1.67
   2-Oxoglutarate + L-leucine <-> 4-methyl-2-oxopentanoate + L-glutamate(1-)  (cytosol)
   Genes: g.242144.CDS.1042

27. L-leucine:NAD+ oxidoreductase(deaminating), EC 1.4.1.9
   H2O + L-leucine + NAD+ <-> 4-methyl-2-oxopentanoate + H+ + NADH + Ammonium  (cytosol)
   Genes: g.242144.CDS.789

28. 2-oxoisovalerate dehydrogenase (acylating; 4-methyl-2-oxopentaoate), EC 1.2.1, 1.2.1.25
   4-methyl-2-oxopentanoate + CoA + NAD+ <-> CO2 + Isovaleryl-CoA + NADH  (cytosol)

29. 3-Methylbutanoyl-CoA:(acceptor) 2,3-oxidoreductase
   FAD + Isovaleryl-CoA <-> 3-methylbut-2-enoyl-CoA(4-) + FADH2  (cytosol)
   Genes: g.242144.CDS.146

30. Methylcrotonyl-CoA carboxylase
   3-methylbut-2-enoyl-CoA(4-) + ATP + Bicarbonate <-> trans-3-methylglutaconyl-CoA(5-) + ADP + H+ + phosphate  (cytosol)
   Genes: g.242144.CDS.963 and g.242144.CDS.208

31. (S)-3-Hydroxy-3-methylglutaryl-CoA hydro-lyase
   Hydroxymethylglutaryl-CoA <-> trans-3-methylglutaconyl-CoA(5-) + H2O  (cytosol)
   Genes: g.242144.CDS.808 or g.242144.CDS.808

32. Dihydroxy-acid dehydratase (2,3-dihydroxy-3-methylpentanoate), EC 4.2.1.9
   (R)-2,3-Dihydroxy-3-methylpentanoate -> 3-methyl-2-oxopentanoate + H2O  (cytosol)
   Genes: g.242144.CDS.1657

33. 3 hydroxyisobutyrate dehydrogenase
   3-hydroxy-2-methylpropanoate + NAD+ -> 2-methyl-3-oxopropanoate + H+ + NADH  (cytosol)
   Genes: g.242144.CDS.1453 or g.242144.CDS.1576 or g.242144.CDS.1255 or g.242144.CDS.1870 or g.242144.CDS.1633

34. 3-isopropylmalate dehydrogenase (EC 1.1.1.85)
   3-Carboxy-2-hydroxy-4-methylpentanoate + NAD+ <-> 3-Carboxy-4-methyl-2-oxopentanoate + H+ + NADH  (cytosol)
   Genes: g.242144.CDS.1376 or g.242144.CDS.1376

35. 2-Oxo-4-methyl-3-carboxypentanoate decarboxylation, EC 1.1.1.85
   3-Carboxy-4-methyl-2-oxopentanoate + H+ -> 4-methyl-2-oxopentanoate + CO2  (cytosol)
   Genes: g.242144.CDS.1376

36. 3-isopropylmalate dehydratase, EC 4.2.1.33
   3-Carboxy-2-hydroxy-4-methylpentanoate <-> 2-Isopropylmaleate + H2O  (cytosol)
   Genes: g.242144.CDS.1104 or g.242144.CDS.1361 or (g.242144.CDS.1361 and g.242144.CDS.1104)

37. 2-isopropylmalate hydratase, EC 4.2.1.33
   2-Isopropylmaleate + H2O <-> 3-Carboxy-3-hydroxy-4-methylpentanoate  (cytosol)
   Genes: g.242144.CDS.1104 or g.242144.CDS.1361 or (g.242144.CDS.1104 and g.242144.CDS.1361)

38. ketol-acid reductoisomerase (2,3-dihydroxy-3-methylbutanoate), EC 1.1.1.383, 1.1.1.86
   (R)-2,3-Dihydroxy-3-methylbutanoate + NADP+ <-> (S)-2-Acetolactate + H+ + NADPH  (cytosol)
   Genes: g.242144.CDS.1481 or g.242144.CDS.1481

39. (S)-2-Acetolactate isomerase
   (S)-2-Acetolactate <-> 2-Oxo-3-hydroxyisovalerate  (cytosol)
   Genes: g.242144.CDS.1481

40. ketol-acid reductoisomerase (2,3-dihydroxy-3-methylbutanoate)
   (R)-2,3-Dihydroxy-3-methylbutanoate + NADP+ <-> 2-Oxo-3-hydroxyisovalerate + H+ + NADPH  (cytosol)
   Genes: g.242144.CDS.1481 or g.242144.CDS.1481

41. 2-Methylacetyl-CoA thiolase, EC 2.3.1.16, 2.3.1.9
   2-methylacetoacetyl-CoA(4-) + CoA -> Acetyl-CoA + Propanoyl-CoA  (cytosol)
   Genes: g.242144.CDS.3434 or (g.242144.CDS.1777 or g.242144.CDS.3327 or g.242144.CDS.2159)

42. 3-oxoacid CoA-transferase (Succinyl-CoA: acetoacetate), EC 2.8.3.5
   acetoacetate + Succinyl-CoA -> Acetoacetyl-CoA + Succinate  (cytosol)
   Genes: g.242144.CDS.2099 or g.242144.CDS.2441

Genes: g.242144.CDS.1481, g.242144.CDS.37, g.242144.CDS.309, g.242144.CDS.126, g.242144.CDS.1320, g.242144.CDS.1158, g.242144.CDS.1029, g.242144.CDS.258, g.242144.CDS.140, g.242144.CDS.3089, g.242144.CDS.3182, g.242144.CDS.1668, g.242144.CDS.1107, g.242144.CDS.146, g.242144.CDS.1657, g.242144.CDS.1453, g.242144.CDS.1576, g.242144.CDS.1255, g.242144.CDS.1870, g.242144.CDS.1633, g.242144.CDS.1042, g.242144.CDS.1376, g.242144.CDS.1104, g.242144.CDS.1361, g.242144.CDS.789, g.242144.CDS.3434, g.242144.CDS.1777, g.242144.CDS.3327, g.242144.CDS.2159, g.242144.CDS.963, g.242144.CDS.208, g.242144.CDS.808, g.242144.CDS.2099, g.242144.CDS.2441

Subsystem: Valine, leucine, and isoleucine metabolism